glycine biosynthesis II in an organism or community that the file does not name
Subsystem of filtered-Reactions.tbl (DriesClose/Validation-PaRMMoSaHN), a genome-scale metabolic model of an organism or community that the file does not name. It holds 7 reactions and 5 genes.

1. pyruvate:NAD+ 2-oxidoreductase (CoA-acetylating), EC 1.8.1.4, 1.6.4.3
   Pyruvate + NAD + CoA -> CO2 + NADH + Acetyl-CoA  (cytosol)
   Genes: (MAHDIM_00660 and MAHDIM_00665) or MAHDIM_00650 or MAHDIM_00655 or MAHDIM_11785

2. glycine synthase, EC 1.8.1.4, 1.6.4.3
   NAD + Glycine + Tetrahydrofolate -> CO2 + NADH + NH3 + 5-10-Methylenetetrahydrofolate  (cytosol)
   Genes: MAHDIM_00650 or MAHDIM_11785

3. Dihydrolipoamide:NAD+ oxidoreductase, EC 1.8.1.4, 1.6.4.3
   NAD + Dihydrolipoamide <-> H+ + NADH + Lipoamide  (cytosol)
   Genes: MAHDIM_00650 or MAHDIM_11785

4. 2-oxoadipate dehydrogenase complex, EC 1.8.1.4, 1.6.4.3
   H+ + NAD + CoA + 2-Oxoadipate -> CO2 + NADH + Glutaryl-CoA  (cytosol)
   Genes: MAHDIM_00650 or MAHDIM_00655 or MAHDIM_11785

5. dihydrolipoylprotein:NAD+ oxidoreductase, EC 1.8.1.4, 1.6.4.3
   NAD + Dihydrolipolprotein <-> H+ + NADH + Lipoylprotein  (cytosol)
   Genes: MAHDIM_00650 or MAHDIM_11785

6. 2-Oxoglutarate dehydrogenase complex, EC 1.8.1.4, 1.6.4.3
   NAD + 2-Oxoglutarate + CoA -> CO2 + NADH + Succinyl-CoA  (cytosol)
   Genes: MAHDIM_00650 or MAHDIM_00655 or MAHDIM_11785

7. enzyme N6-(dihydrolipoyl)lysine:NAD+ oxidoreductase, EC 1.8.1.4, 1.6.4.3
   NAD + Dihydrolipoamide-E <-> H+ + NADH + Enzyme N6-(lipoyl)lysine  (cytosol)
   Genes: MAHDIM_00650 or MAHDIM_11785